Alternate Carbon and Nitrogen source, Nucleotide Metabolism in Sinorhizobium meliloti 1021
Subsystem of Smeli (uditakankananonononono/mega27-02-virtual-cell), a genome-scale metabolic model of Sinorhizobium meliloti 1021. It holds 4 reactions and 3 genes.
The model file names no subsystems; reactions are grouped by the subsystem or pathway that their identifiers have in BiGG, VMH, KEGG or MetaCyc, so a group may be only a fragment of its pathway.

1. Beta ureidopropionase
   3-Ureidoisobutyrate + H2O + 2 H+ -> L-3-Amino-isobutanoate + CO2 + Ammonium  (cytosol)
   Genes: SMc01820

2. Urate oxidase, EC 1.7.3.3
   H2O + O2 + Urate -> 5-Hydroxyisourate + Hydrogen peroxide + H+  (cytosol)

3. Hydroxyisourate hydrolase, EC 3.5.2.17
   5-Hydroxyisourate + H2O <-> 5-Hydroxy-2-oxo-4-ureido-2,5-dihydro-1H-imidazole-5-carboxylate  (cytosol)
   Genes: SM_b20872

4. 5-Hydroxy-2-oxo-4-ureido-2,5-dihydro-1H-imidazole-5-carboxylate decarboxylase, spontaneous
   5-Hydroxy-2-oxo-4-ureido-2,5-dihydro-1H-imidazole-5-carboxylate + H+ -> Allantoin + CO2  (cytosol)
   Genes: SM_b20874

Genes: SM_b20874, SMc01820, SM_b20872